One subsystem of SRR9222242.asm1 (Gibbons-Lab/2021_microbiome_course_data), a genome-scale metabolic model of an organism or community that the file does not name: 7 reactions and 7 genes.
The model file names no subsystems; reactions are grouped by the subsystem or pathway that their identifiers have in BiGG, VMH, KEGG or MetaCyc, so a group may be only a fragment of its pathway.

reaction | equation | compartment | EC | gene rule | PMID
Allantoinase | Allantoin + H2O → Allantoate + H+ | cytosol | 3.5.2.5 | k141_107_217 | -
Glutamate dehydrogenase (NAD) | L-Glutamate + H2O + NAD+ ⇌ 2-Oxoglutarate + 2 H+ + NADH + Ammonia | cytosol | 1.4.1.2, 1.4.1.3, 1.4.1.4 | k141_98_46 | -
Carboxylic acid dissociation | CO2 + H2O ⇌ Carbonic acid | cytosol | - | k141_104_34 or k141_23_18 or k141_5_12 | -
Nitrate reductase (NADH) | H+ + NADH + Nitrate → H2O + NAD+ + Nitrite | cytosol | 1.7.1.1, 1.7.1.2 | k141_69_12 | -
Ureidoglycolate hydrolase | H2O + 2 H+ + (-)-Ureidoglycolate → CO2 + Glyoxylate + 2 Ammonium | cytosol | 3.5.1.116, 3.5.3.19 | - | -
Urea carboxylase | ATP + Bicarbonate + Urea ⇌ ADP + Allophanate + H+ + Phosphate | cytosol | 6.3.4.6 | k141_11_38 | -
Allophanate hydrolase | Allophanate + H2O + 3 H+ → 2 CO2 + 2 Ammonium | cytosol | 3.5.1.54 | k141_11_38 | -

Subsystem: Nitrogen metabolism